Nitrogen metabolism in [Eubacterium] sp. CAG:156 (metagenomic species pangenome msp_0378)
Subsystem of Gut microbiome atlas model msp_0378, a genome-scale metabolic model of [Eubacterium] sp. CAG:156 (metagenomic species pangenome msp_0378). It holds 6 reactions.
The model file names no subsystems; reactions are grouped by the subsystem or pathway that their identifiers have in BiGG, VMH, KEGG or MetaCyc, so a group may be only a fragment of its pathway.

- NADH + 2 H+ + Hydroxylamine → H2O + NAD + NH3 in the cytosol. Ammonia:(acceptor) oxidoreductase (EC 1.7.1.10, 1.7.99.1), no gene assigned.
- 2 H2O + R-CN ⇌ NH3 + Carboxylic acid in the cytosol. Nitrile aminohydrolase (EC 3.5.5.1, 3.5.5.2, 3.5.5.5, 3.5.5.7), no gene assigned.
- ADP + Carbamoylphosphate → ATP + H+ + Carbamate in the cytosol. ATP:carbamate phosphotransferase (EC 2.7.2.2), no gene assigned.
- O2 + FMNH2 + Ethylnitronate → H2O + FMN + Acetaldehyde + Nitrite in the cytosol. ethylnitronate:oxygen 2-oxidoreductase (nitrite-forming) (EC 1.13.12.16), no gene assigned.
- 2 H+ + Nitrite + Cytochrome c2+ → H2O + Cytochrome c3+ + NO in the cytosol. Ferrocytochrome-c:oxygen oxidoreductase (EC 1.7.2.1), no gene assigned.
- 2 H2O + NH3 + 6 Cytochrome c3+ → 8 H+ + Nitrite + 6 Cytochrome c2+ in the cytosol. ammonia:ferricytochrome-c oxidoreductase (EC 1.7.2.2), no gene assigned.